Cardiolipin Biosynthesis CL(a-15:0/i-15:0/i-19:0/a-21:0) (PW412142)

Organism: Homo sapiens
Category: Metabolic

Description:
Cardiolipin (CL) is an important component of the inner mitochondrial membrane where it constitutes about 20% of the total lipid composition. It is essential for the optimal function of numerous enzymes that are involved in mitochondrial energy metabolism (Wikipedia). Cardiolipin biosynthesis occurs mainly in the mitochondria, but there also exists an alternative synthesis route for CDP-diacylglycerol that takes place in the endoplasmic reticulum. This second route may supplement this pathway. All membrane-localized enzymes are coloured dark green in the image. First, dihydroxyacetone phosphate (or glycerone phosphate) from glycolysis is used by the cytosolic enzyme glycerol-3-phosphate dehydrogenase [NAD(+)] to synthesize sn-glycerol 3-phosphate. Second, the mitochondrial outer membrane enzyme glycerol-3-phosphate acyltransferase esterifies an acyl-group to the sn-1 position of sn-glycerol 3-phosphate to form 1-acyl-sn-glycerol 3-phosphate (lysophosphatidic acid or LPA). Third, the enzyme 1-acyl-sn-glycerol-3-phosphate acyltransferase converts LPA into phosphatidic acid (PA or 1,2-diacyl-sn-glycerol 3-phosphate) by esterifying an acyl-group to the sn-2 position of the glycerol backbone. PA is then transferred to the inner mitochondrial membrane to continue cardiolipin synthesis. Fourth, magnesium-dependent phosphatidate cytidylyltransferase catalyzes the conversion of PA into CDP-diacylglycerol. Fifth, CDP-diacylglycerol--glycerol-3-phosphate 3-phosphatidyltransferase synthesizes phosphatidylglycerophosphate (PGP). Sixth, phosphatidylglycerophosphatase and protein-tyrosine phosphatase dephosphorylates PGP to form phosphatidylglycerol (PG). Last, cardiolipin synthase catalyzes the synthesis of cardiolipin by transferring a phosphatidyl group from a second CDP-diacylglycerol to PG. It requires a divalent metal cation cofactor.

Proteins:
Glycerol-3-phosphate dehydrogenase [NAD(+)], cytoplasmic (GPD1, P21695); 1-Acyl-sn-glycerol-3-phosphate acyltransferase epsilon (AGPAT5, Q9NUQ2); Phosphatidate cytidylyltransferase 2 (CDS2, O95674); CDP-diacylglycerol--glycerol-3-phosphate 3-phosphatidyltransferase, mitochondrial (PGS1, Q32NB8); Phosphatidylglycerophosphatase and protein-tyrosine phosphatase 1 (PTPMT1, Q8WUK0); Cardiolipin synthase (CRLS1, Q9UJA2); Glycerol-3-phosphate acyltransferase

Genes in the diagram:
GPAM

Metabolites:
Anteisopentadecanoyl-CoA; CDP-DG(a-15:0/i-15:0); CDP-DG(i-19:0/a-21:0); Coenzyme A; Cytidine monophosphate; Cytidine triphosphate; Dihydroxyacetone phosphate; Glycerol 3-phosphate; Hydrogen Ion; Isopentadecanoyl-CoA; NAD; NADH; PG(16:0/16:0); Phosphate; Pyrophosphate; Water

Reactions among these elements:
1. Dihydroxyacetone phosphate + NADH => Glycerol 3-phosphate + NAD; catalysed by Glycerol-3-phosphate dehydrogenase [NAD(+)], cytoplasmic (GPD1)

References:
PMID 16678169, PMID 21173190, PMID 22409430, PMID 18238778